# Cardiolipin Biosynthesis CL(15:0/18:2(9Z,11Z)/i-21:0/i-22:0) (SMP0300041)

Organism: Mus musculus
Category: Metabolite Pathway / Metabolic

## Summary
Cardiolipin (CL) is an important component of the inner mitochondrial membrane where it constitutes about 20% of the total lipid composition. It is essential for the optimal function of numerous enzymes that are involved in mitochondrial energy metabolism (Wikipedia). Cardiolipin biosynthesis occurs mainly in the mitochondria, but there also exists an alternative synthesis route for CDP-diacylglycerol that takes place in the endoplasmic reticulum. This second route may supplement this pathway. All membrane-localized enzymes are coloured dark green in the image. First, dihydroxyacetone phosphate (or glycerone phosphate) from glycolysis is used by the cytosolic enzyme glycerol-3-phosphate dehydrogenase [NAD(+)] to synthesize sn-glycerol 3-phosphate. Second, the mitochondrial outer membrane enzyme glycerol-3-phosphate acyltransferase esterifies an acyl-group to the sn-1 position of sn-glycerol 3-phosphate to form 1-acyl-sn-glycerol 3-phosphate (lysophosphatidic acid or LPA). Third, the enzyme 1-acyl-sn-glycerol-3-phosphate acyltransferase converts LPA into phosphatidic acid (PA or 1,2-diacyl-sn-glycerol 3-phosphate) by esterifying an acyl-group to the sn-2 position of the glycerol backbone. PA is then transferred to the inner mitochondrial membrane to continue cardiolipin synthesis. Fourth, magnesium-dependent phosphatidate cytidylyltransferase catalyzes the conversion of PA into CDP-diacylglycerol. Fifth, CDP-diacylglycerol--glycerol-3-phosphate 3-phosphatidyltransferase synthesizes phosphatidylglycerophosphate (PGP). Sixth, phosphatidylglycerophosphatase and protein-tyrosine phosphatase dephosphorylates PGP to form phosphatidylglycerol (PG). Last, cardiolipin synthase catalyzes the synthesis of cardiolipin by transferring a phosphatidyl group from a second CDP-diacylglycerol to PG. It requires a divalent metal cation cofactor.

## References
PMID 3027100, PMID 3755721, PMID 3015943, PMID 1721057, PMID 16682971, PMID 16141072